Fatty Acid Degradation in an organism or community that the file does not name
Subsystem of SRR9205618.asm1 (Gibbons-Lab/2021_microbiome_course_data), a genome-scale metabolic model of an organism or community that the file does not name. It holds 5 reactions and 6 genes.
The model file names no subsystems; reactions are grouped by the subsystem or pathway that their identifiers have in BiGG, VMH, KEGG or MetaCyc, so a group may be only a fragment of its pathway.

1. Acyl-CoA dehydrogenase (butanoyl-CoA) (ACOAD1), EC 1.3.1.44, 1.3.1.9, 1.3.99.2
   Crotonoyl-CoA + H+ + NADH => Butanoyl-CoA + NAD+  (cytosol)
   Genes: k141_36_154
   KEGG R01171; MetaNetX MNXR95305

2. Acyl-CoA dehydrogenase (hexanoyl-CoA) (ACOAD2), EC 1.3.1.44
   H+ + Trans-Hex-2-enoyl-CoA + NADH <=> Hexanoyl-CoA (n-C6:0CoA) + NAD+  (cytosol)
   Genes: k141_36_154
   MetaNetX MNXR95308

3. Acyl-CoA dehydrogenase (octanoyl-CoA) (ACOAD3), EC 1.3.99.3
   NAD+ + Octanoyl-CoA (n-C8:0CoA) <=> H+ + NADH + Trans-Oct-2-enoyl-CoA  (cytosol)
   Genes: k141_36_154
   MetaNetX MNXR95310

4. Fatty acid  CoA ligase  tetradecanoate (FACOAL140)
   ATP + CoA + Tetradecanoate (n-C14:0) => AMP + Diphosphate + Tetradecanoyl-CoA (n-C14:0CoA)  (cytosol)
   Genes: k141_0_53 or k141_32_28 or k141_40_121 or k141_55_32 or k141_64_73
   MetaNetX MNXR99145

5. Acyl-CoA dehydrogenase (tetradecanoyl-CoA) (ACOAD6), EC 1.3.99.3
   NAD+ + Tetradecanoyl-CoA (n-C14:0CoA) <=> H+ + NADH + Trans-Tetradec-2-enoyl-CoA  (cytosol)
   Genes: k141_36_154
   MetaNetX MNXR95315